Pathway: Pinene, camphor and geraniol degradation - Klebsiella pneumoniae JM45
KEGG pathway kpj00907
Organism: Klebsiella pneumoniae JM45 (Prokaryotes > Bacteria > Enterobacteria > Klebsiella)
Projected from a reference pathway through KEGG orthologs, so not all of it need apply to this organism.
Class: Metabolism > Metabolism of terpenoids and polyketides

## Reactions
7-Methyl-3-oxo-6-octenoyl-CoA => 5-Methylhex-4-enoyl-CoA. 7-Methyl-3-oxo-6-octenoyl-CoA + CoA <=> 5-Methylhex-4-enoyl-CoA + Acetyl-CoA (R08091, EC 2.3.1.16). Catalysed by acetyl-CoA acyltransferase: N559_1527, N559_4949.
(2E)-5-Methylhexa-2,4-dienoyl-CoA => 3-Hydroxy-5-methylhex-4-enoyl-CoA. (2E)-5-Methylhexa-2,4-dienoyl-CoA + H2O <=> 3-Hydroxy-5-methylhex-4-enoyl-CoA (R08093, EC 4.2.1.17). Catalysed by enoyl-CoA hydratase: N559_2857; 3-hydroxyacyl-CoA dehydrogenase / enoyl-CoA hydratase / 3-hydroxybutyryl-CoA epimerase: N559_1528; 3-hydroxyacyl-CoA dehydrogenase / enoyl-CoA hydratase / 3-hydroxybutyryl-CoA epimerase / enoyl-CoA isomerase: N559_4948.
3-Hydroxy-5-methylhex-4-enoyl-CoA => 5-Methyl-3-oxo-4-hexenoyl-CoA. 3-Hydroxy-5-methylhex-4-enoyl-CoA + NAD+ <=> 5-Methyl-3-oxo-4-hexenoyl-CoA + NADH + H+ (R08094, EC 1.1.1.35). Catalysed by 3-hydroxyacyl-CoA dehydrogenase / enoyl-CoA hydratase / 3-hydroxybutyryl-CoA epimerase: N559_1528; 3-hydroxyacyl-CoA dehydrogenase / enoyl-CoA hydratase / 3-hydroxybutyryl-CoA epimerase / enoyl-CoA isomerase: N559_4948.
5-Methyl-3-oxo-4-hexenoyl-CoA => 3-Methylcrotonyl-CoA. 5-Methyl-3-oxo-4-hexenoyl-CoA + CoA <=> 3-Methylcrotonyl-CoA + Acetyl-CoA (R08095, EC 2.3.1.16). Catalysed by acetyl-CoA acyltransferase: N559_1527, N559_4949.
cis-2-Methyl-5-isopropylhexa-2,5-dienoyl-CoA => 3-Hydroxy-2,6-dimethyl-5-methylene-heptanoyl-CoA. cis-2-Methyl-5-isopropylhexa-2,5-dienoyl-CoA + H2O <=> 3-Hydroxy-2,6-dimethyl-5-methylene-heptanoyl-CoA (R06411, EC 4.2.1.17). Catalysed by enoyl-CoA hydratase: N559_2857; 3-hydroxyacyl-CoA dehydrogenase / enoyl-CoA hydratase / 3-hydroxybutyryl-CoA epimerase: N559_1528; 3-hydroxyacyl-CoA dehydrogenase / enoyl-CoA hydratase / 3-hydroxybutyryl-CoA epimerase / enoyl-CoA isomerase: N559_4948.
trans-2-Methyl-5-isopropylhexa-2,5-dienoyl-CoA => 3-Hydroxy-2,6-dimethyl-5-methylene-heptanoyl-CoA. trans-2-Methyl-5-isopropylhexa-2,5-dienoyl-CoA + H2O <=> 3-Hydroxy-2,6-dimethyl-5-methylene-heptanoyl-CoA (R06412, EC 4.2.1.17). Catalysed by enoyl-CoA hydratase: N559_2857; 3-hydroxyacyl-CoA dehydrogenase / enoyl-CoA hydratase / 3-hydroxybutyryl-CoA epimerase: N559_1528; 3-hydroxyacyl-CoA dehydrogenase / enoyl-CoA hydratase / 3-hydroxybutyryl-CoA epimerase / enoyl-CoA isomerase: N559_4948.
